One subsystem of Path2Models BMID000000141659, a genome-scale metabolic model of Pseudoxanthomonas suwonensis (strain 11-1): 15 reactions and 12 genes.
The model assigns no subsystems; reactions are grouped by the KEGG pathway of their KEGG reaction, so a group may be only a fragment of its pathway. Arrows are two-way because the pipeline did not curate directions.

reaction | equation | compartment | EC | gene rule | PMID
Acetyl-CoA:acetyl-CoA C-acetyltransferase | CoA + acetoacetyl-CoA(4-) <-> 2 acetyl-CoA(4-) | intracellular | 2.3.1.16, 2.3.1.9 | Psesu_0097 or Psesu_1637 | -
1-Deoxy-D-xylulose-5-phosphate pyruvate-lyase (carboxylating) | H(+) + pyruvate + D-glyceraldehyde 3-phosphate <-> CO(2) + 1-deoxy-D-xylulose 5-phosphate(2-) | intracellular | 2.2.1.7 | Psesu_1183 | -
1-Deoxy-D-xylulose-5-phosphate isomeroreductase | H(+) + NADPH + 1-deoxy-D-xylulose 5-phosphate(2-) <-> 2-C-methyl-D-erythritol 4-phosphate(2-) + NADP(+) | intracellular | 1.1.1.267 | Psesu_0901 | -
CTP: 2-C-Methyl-D-erythritol 4-phosphate cytidylyltransferase | H(+) + diphosphate(3-) + 4-CDP-2-C-methyl-D-erythritol(2-) <-> H(+) + 2-C-methyl-D-erythritol 4-phosphate(2-) + CTP(3-) | intracellular | 2.7.7.60 | Psesu_0895 | -
dimethyallyl diphosphate:NADP+ oxidoreductase | Dimethylallyl diphosphate + H2O + NADP(+) <-> H(+) + NADPH + 1-hydroxy-2-methyl-2-(E)-butenyl 4-diphosphate | intracellular | 1.17.1.2 | Psesu_0978 | -
(E)-4-hydroxy-3-methylbut-2-en-1-yl-diphosphate:oxidized ferredoxin oxidoreductase (hydrating) | H(+) + 2-C-methyl-D-erythritol 2,4-cyclic diphosphate(2-) + 2 reduced ferredoxin <-> 2 oxidized ferredoxin + H2O + 1-hydroxy-2-methyl-2-(E)-butenyl 4-diphosphate | intracellular | 1.17.7.1 | Psesu_1345 | -
R08210 | Dimethylallyl diphosphate + H2O + NAD(+) <-> H(+) + NADH(2-) + 1-hydroxy-2-methyl-2-(E)-butenyl 4-diphosphate | intracellular | 1.17.1.2 | Psesu_0978 | -
isopentenyl-diphosphate:NAD(P)+ oxidoreductase | H2O + NADP(+) + Isopentenyl diphosphate <-> H(+) + NADPH + 1-hydroxy-2-methyl-2-(E)-butenyl 4-diphosphate | intracellular | 1.17.1.2 | Psesu_0978 | -
isopentenyl-diphosphate:NAD+ oxidoreductase | H2O + NAD(+) + Isopentenyl diphosphate <-> H(+) + NADH(2-) + 1-hydroxy-2-methyl-2-(E)-butenyl 4-diphosphate | intracellular | 1.17.1.2 | Psesu_0978 | -
ATP:4-(Cytidine 5'-diphospho)-2-C-methyl-D-erythritol 2-phosphotransferase | H(+) + 4-CDP-2-C-methyl-D-erythritol 2-phosphate + ADP <-> 4-CDP-2-C-methyl-D-erythritol(2-) + ATP | intracellular | 2.7.1.148 | Psesu_2354 | -
2-Phospho-4-(cytidine 5'-diphospho)-2-C-methyl-D-erythritol CMP-lyase (cyclizing) | 4-CDP-2-C-methyl-D-erythritol 2-phosphate <-> 2-C-methyl-D-erythritol 2,4-cyclic diphosphate(2-) + CMP | intracellular | 4.6.1.12 | Psesu_0897 | -
GPPSYN-RXN | Dimethylallyl diphosphate + Isopentenyl diphosphate <-> Geranyl diphosphate + diphosphate(3-) | intracellular | 2.5.1.1, 2.5.1.10, 2.5.1.29 | Psesu_2220 | -
Geranyl-diphosphate:isopentenyl-diphosphate geranyltrans-transferase | Geranyl diphosphate + Isopentenyl diphosphate <-> diphosphate(3-) + Farnesyl diphosphate | intracellular | 2.5.1.1, 2.5.1.10, 2.5.1.29 | Psesu_2220 | -
(2E,6E)-farnesyl-diphosphate:isopentenyl-diphosphate cistransferase (adding 8 isopentenyl units) | Farnesyl diphosphate + 8 Isopentenyl diphosphate <-> 8 diphosphate(3-) + Undecaprenyl diphosphate | intracellular | 2.5.1.31 | Psesu_0903 | -
(2E,6E)-farnesyl-diphosphate:isopentenyl-diphosphate farnesyltranstransferase (adding 5 isopentenyl units) | Farnesyl diphosphate + 5 Isopentenyl diphosphate <-> 5 diphosphate(3-) + all-trans-Octaprenyl diphosphate | intracellular | 2.5.1.90 | Psesu_0814 | -

Genes: Psesu_0097, Psesu_1637, Psesu_1183, Psesu_0901, Psesu_0895, Psesu_2354, Psesu_0897, Psesu_1345, Psesu_0978, Psesu_2220, Psesu_0903, Psesu_0814

Subsystem: Terpenoid backbone biosynthesis